One subsystem of M10_S153.asm1 (Gibbons-Lab/2023_cdiff_venturelli), a genome-scale metabolic model of an organism or community that the file does not name: 3 reactions and 6 genes.
The model file names no subsystems; reactions are grouped by the subsystem or pathway that their identifiers have in BiGG, VMH, KEGG or MetaCyc, so a group may be only a fragment of its pathway.

1. PHHL2
   Phosphonoacetaldehyde + H2O + H+ + NAD+ -> NADH + Phosphonoacetate  (cytosol)
   Genes: M10_S153_k141_77_529

2. PHHL
   H2O + Phosphonoacetate <-> Acetate + 3 H+ + Phosphate  (cytosol)
   Genes: M10_S153_k141_75_33

3. PHNO
   H2O + NAD+ + Phosphonate <-> 3 H+ + NADH + Phosphate  (cytosol)
   Genes: M10_S153_k141_57_122 or M10_S153_k141_57_123 or M10_S153_k141_57_124 or M10_S153_k141_57_125

Subsystem: Phosphonate and phosphate metabolism